AGORA2 Staphylococcus aureus B147830: Glutamate metabolism
Organism: Staphylococcus aureus B147830
7 reactions and 10 genes.

reaction | equation | compartment | EC | gene rule | PMID
P5CD: 1-pyrroline-5-carboxylate dehydrogenase | 1-Pyrroline-5-carboxylate + 2 H2O + NAD+ → L-glutamate + H+ + NADH | cytosol | 1.5.1.12 | U1K_RS16505 | -
GLNS: Glutamine Synthetase | ATP + L-glutamate + Ammonium → ADP + L-glutamine + H+ + phosphate | cytosol | 6.3.1.2 | 1157039.3.1228_18.peg | -
GLUOX: L-Glutamate:NADP+ oxidoreductase (transaminating) | 2 L-glutamate + NADP+ ⇌ 2-Oxoglutarate + L-glutamine + H+ + NADPH | cytosol | 1.4.1.13 | (U1K_RS17760 or U1K_RS17765) and U1K_RS06010 | -
ALATA_D: D-alanine transaminase | 2-Oxoglutarate + D-alanine ⇌ D-Glutamate + Pyruvate | cytosol | 2.6.1.21 | U1K_RS12330 | -
GLUR: glutamate racemase | D-Glutamate ⇌ L-glutamate | cytosol | 5.1.1.3 | 1157039.3.1065.peg | -
GLUSx: glutamate synthase (NADH2) | 2-Oxoglutarate + L-glutamine + H+ + NADH → 2 L-glutamate + NAD+ | cytosol | 1.4.1.13 | 1157039.3.392_1.peg or 1157039.3.393_1.peg or 1157039.3.394_2.peg | -
PUTA3: 1-pyrroline-5-carboxylate dehydrogenase | L-Glutamate 5-semialdehyde + H2O + NAD+ → L-glutamate + 2 H+ + NADH | cytosol | 1.5.1.12 | U1K_RS16505 | -